Histidine metabolism in an organism or community that the file does not name
Subsystem of panAcinetobacter (opencobra/cobratoolbox), a genome-scale metabolic model of an organism or community that the file does not name. It holds 19 reactions and 29 genes.

reaction | equation | compartment | EC | gene rule | PMID
ATPPRT: ATP phosphoribosyltransferase | ATP + 5-Phospho-alpha-D-ribose 1-diphosphate -> Diphosphate + 1-(5-Phosphoribosyl)-ATP | cytosol | 2.4.2.17 | 480119.5.peg.1280 or 480119.5.peg.3546 or 480119.5.peg.715 | -
PRATPP: phosphoribosyl-ATP pyrophosphatase | H2O + 1-(5-Phosphoribosyl)-ATP -> H+ + Diphosphate + 1-(5-Phosphoribosyl)-AMP | cytosol | 3.6.1.31 | g.1744.peg.3519 and g.1744.peg.3519 | -
PRAMPC: phosphoribosyl-AMP cyclohydrolase | H2O + 1-(5-Phosphoribosyl)-AMP -> 1-(5-Phosphoribosyl)-5-[(5-phosphoribosylamino)methylideneamino]imidazole-4-carboxamide | cytosol | 3.5.4.19 | (g.1744.peg.3519 and g.1744.peg.3519) or g.1744.peg.42 | -
PRMICI: 1-(5-phosphoribosyl)-5-[(5-phosphoribosylamino)methylideneamino)imidazole-4-carboxamide isomerase | 1-(5-Phosphoribosyl)-5-[(5-phosphoribosylamino)methylideneamino]imidazole-4-carboxamide <-> 5-[(5-phospho-1-deoxyribulos-1-ylamino)methylideneamino]-1-(5-phosphoribosyl)imidazole-4-carboxamide | cytosol | 5.3.1.16 | g.1744.peg.2226 | -
IG3PS: Imidazole-glycerol-3-phosphate synthase | L-glutamine + 5-[(5-phospho-1-deoxyribulos-1-ylamino)methylideneamino]-1-(5-phosphoribosyl)imidazole-4-carboxamide -> 5-Amino-1-(5-Phospho-D-ribosyl)imidazole-4-carboxamide + D-erythro-1-(Imidazol-4-yl)glycerol 3-phosphate + L-glutamate + H+ | cytosol | 2.4.2.-, 4.1.3.-, 4.3.2. | 480119.5.peg.3542 | -
IGPDH: imidazoleglycerol-phosphate dehydratase | D-erythro-1-(Imidazol-4-yl)glycerol 3-phosphate -> H2O + 3-(Imidazol-4-yl)-2-oxopropyl phosphate | cytosol | 4.2.1.19 | 480119.5.peg.3541 | -
HSTPTr: Histidinol-phosphate aminotransferase (EC 2.6.1.9) | 2-Oxoglutarate + L-Histidinol phosphate <-> L-glutamate + 3-(Imidazol-4-yl)-2-oxopropyl phosphate | cytosol | 2.6.1.9 | 480119.5.peg.719 | -
HISTP: histidinol-phosphatase | H2O + L-Histidinol phosphate -> L-Histidinol + phosphate | cytosol | 3.1.3.15 | - | -
HISTD: histidinol dehydrogenase | H2O + L-Histidinol + 2 NAD+ -> 3 H+ + L-histidine + 2 NADH | cytosol | 1.1.1.23 | 480119.5.peg.422 or 480119.5.peg.716 or 480119.5.peg.717 or 480119.5.peg.718 | -
HISD: Histidase | L-histidine -> Ammonium + Urocanate | cytosol | - | g.1744.peg.3598 | -
URCN: Urocanase | H2O + Urocanate -> 4-Imidazolone-5-propanoate | cytosol | 4.2.1.49 | g.1744.peg.3761 | -
IZPN: Imidazolonepropionase | 4-Imidazolone-5-propanoate + H2O -> N-Formimidoyl-L-glutamate + H+ | cytosol | 3.5.2, 3.5.2.7 | g.1744.peg.3035 | -
FGLU: formimidoylglutamase | N-Formimidoyl-L-glutamate + H2O + H+ -> Formamide + L-glutamate | cytosol | 3.5.3.8 | g.1744.peg.3362 or g.1744.peg.1005 | -
GluForTx: Glutamate Formimidoyltransferase | N-Formimidoyl-L-glutamate + H+ + 5,6,7,8-Tetrahydrofolate -> 5-Formiminotetrahydrofolate + L-glutamate | cytosol | 2.1.2.5, 4.3.1.4 | - | -
HISDC: Histidine Decarboxylase | H+ + L-histidine -> CO2 + Histamine | cytosol | 4.1.1.22, 4.1.1.28 | g.1744.peg.1627 or g.1744.peg.3361 | -
HISTDOX: L-histidinol:NAD+ oxidoreductase | L-Histidinol + NAD+ <-> H+ + L-Histidinal + NADH | cytosol | - | (g.1744.peg.3702 or g.1744.peg.3530 or g.1744.peg.3187) or (g.1744.peg.3187 or g.1744.peg.3530 or g.1744.peg.3702) | -
HISTLOX: L-histidinal:NAD+ oxidoreductase | H2O + L-Histidinal + NAD+ -> 2 H+ + L-histidine + NADH | cytosol | - | (g.1744.peg.3530 or g.1744.peg.3187 or g.1744.peg.3702) or (g.1744.peg.3530 or g.1744.peg.3187 or g.1744.peg.3702) | -
IMACTD: Imidazole Acetaldeyde Dehydrogenase | H2O + imidazole-4-acetaldehyde + NAD+ -> 2 H+ + imidazol-4-ylacetate + NADH | cytosol | 1.2.1.3 | g.1744.peg.1649 or g.1744.peg.1403 or g.1744.peg.706 or g.1744.peg.16 or g.1744.peg.1796 | -
INHINDH: iad[c] amidohydrolase | H2O + Indole-3-acetamide -> indole-3-acetate + Ammonium | cytosol | - | g.1744.peg.1282 | -